Group 3 secretory phospholipase A2 (gene PLA2G3, UniProt Q9NZ20, HMDBP00532, locus 22q12.2); also called GIII sPLA2, Group III secretory phospholipase A2, Phosphatidylcholine 2-acylhydrolase 3, sPLA2-III (part 7 of 11)

Organism: Homo sapiens

Associated metabolites
PC(20:4(5Z,8Z,11Z,14Z)-OH(17)/P-18:1(9Z)); PC(20:4(5Z,8Z,11Z,14Z)-OH(18R)/14:0); PC(20:4(5Z,8Z,11Z,14Z)-OH(18R)/14:1(9Z)); PC(20:4(5Z,8Z,11Z,14Z)-OH(18R)/15:0); PC(20:4(5Z,8Z,11Z,14Z)-OH(18R)/16:0); PC(20:4(5Z,8Z,11Z,14Z)-OH(18R)/16:1(9Z)); PC(20:4(5Z,8Z,11Z,14Z)-OH(18R)/17:0); PC(20:4(5Z,8Z,11Z,14Z)-OH(18R)/18:0); PC(20:4(5Z,8Z,11Z,14Z)-OH(18R)/18:1(11Z)); PC(20:4(5Z,8Z,11Z,14Z)-OH(18R)/18:1(9Z)); PC(20:4(5Z,8Z,11Z,14Z)-OH(18R)/18:2(9Z,12Z)); PC(20:4(5Z,8Z,11Z,14Z)-OH(18R)/18:3(6Z,9Z,12Z)); PC(20:4(5Z,8Z,11Z,14Z)-OH(18R)/18:3(9Z,12Z,15Z)); PC(20:4(5Z,8Z,11Z,14Z)-OH(18R)/18:4(6Z,9Z,12Z,15Z)); PC(20:4(5Z,8Z,11Z,14Z)-OH(18R)/20:0); PC(20:4(5Z,8Z,11Z,14Z)-OH(18R)/20:1(11Z)); PC(20:4(5Z,8Z,11Z,14Z)-OH(18R)/20:2(11Z,14Z)); PC(20:4(5Z,8Z,11Z,14Z)-OH(18R)/20:3(5Z,8Z,11Z)); PC(20:4(5Z,8Z,11Z,14Z)-OH(18R)/20:3(8Z,11Z,14Z)); PC(20:4(5Z,8Z,11Z,14Z)-OH(18R)/20:4(5Z,8Z,11Z,14Z)); PC(20:4(5Z,8Z,11Z,14Z)-OH(18R)/20:4(8Z,11Z,14Z,17Z)); PC(20:4(5Z,8Z,11Z,14Z)-OH(18R)/20:5(5Z,8Z,11Z,14Z,17Z)); PC(20:4(5Z,8Z,11Z,14Z)-OH(18R)/22:0); PC(20:4(5Z,8Z,11Z,14Z)-OH(18R)/22:1(13Z)); PC(20:4(5Z,8Z,11Z,14Z)-OH(18R)/22:2(13Z,16Z)); PC(20:4(5Z,8Z,11Z,14Z)-OH(18R)/22:3(10Z,13Z,16Z)); PC(20:4(5Z,8Z,11Z,14Z)-OH(18R)/22:4(7Z,10Z,13Z,16Z)); PC(20:4(5Z,8Z,11Z,14Z)-OH(18R)/22:5(4Z,7Z,10Z,13Z,16Z)); PC(20:4(5Z,8Z,11Z,14Z)-OH(18R)/22:5(7Z,10Z,13Z,16Z,19Z)); PC(20:4(5Z,8Z,11Z,14Z)-OH(18R)/22:6(4Z,7Z,10Z,13Z,16Z,19Z)); PC(20:4(5Z,8Z,11Z,14Z)-OH(18R)/24:0); PC(20:4(5Z,8Z,11Z,14Z)-OH(18R)/24:1(15Z)); PC(20:4(5Z,8Z,11Z,14Z)-OH(18R)/2:0); PC(20:4(5Z,8Z,11Z,14Z)-OH(18R)/DiMe(11,3)); PC(20:4(5Z,8Z,11Z,14Z)-OH(18R)/DiMe(11,5)); PC(20:4(5Z,8Z,11Z,14Z)-OH(18R)/DiMe(13,5)); PC(20:4(5Z,8Z,11Z,14Z)-OH(18R)/DiMe(9,3)); PC(20:4(5Z,8Z,11Z,14Z)-OH(18R)/DiMe(9,5)); PC(20:4(5Z,8Z,11Z,14Z)-OH(18R)/P-16:0); PC(20:4(5Z,8Z,11Z,14Z)-OH(18R)/P-18:0); PC(20:4(5Z,8Z,11Z,14Z)-OH(18R)/P-18:1(11Z)); PC(20:4(5Z,8Z,11Z,14Z)-OH(18R)/P-18:1(9Z)); PC(20:4(5Z,8Z,11Z,14Z)-OH(19S)/14:0); PC(20:4(5Z,8Z,11Z,14Z)-OH(19S)/14:1(9Z)); PC(20:4(5Z,8Z,11Z,14Z)-OH(19S)/15:0); PC(20:4(5Z,8Z,11Z,14Z)-OH(19S)/16:0); PC(20:4(5Z,8Z,11Z,14Z)-OH(19S)/16:1(9Z)); PC(20:4(5Z,8Z,11Z,14Z)-OH(19S)/17:0); PC(20:4(5Z,8Z,11Z,14Z)-OH(19S)/18:0); PC(20:4(5Z,8Z,11Z,14Z)-OH(19S)/18:1(11Z)); PC(20:4(5Z,8Z,11Z,14Z)-OH(19S)/18:1(9Z)); PC(20:4(5Z,8Z,11Z,14Z)-OH(19S)/18:2(9Z,12Z)); PC(20:4(5Z,8Z,11Z,14Z)-OH(19S)/18:3(6Z,9Z,12Z)); PC(20:4(5Z,8Z,11Z,14Z)-OH(19S)/18:3(9Z,12Z,15Z)); PC(20:4(5Z,8Z,11Z,14Z)-OH(19S)/18:4(6Z,9Z,12Z,15Z)); PC(20:4(5Z,8Z,11Z,14Z)-OH(19S)/20:0); PC(20:4(5Z,8Z,11Z,14Z)-OH(19S)/20:1(11Z)); PC(20:4(5Z,8Z,11Z,14Z)-OH(19S)/20:2(11Z,14Z)); PC(20:4(5Z,8Z,11Z,14Z)-OH(19S)/20:3(5Z,8Z,11Z)); PC(20:4(5Z,8Z,11Z,14Z)-OH(19S)/20:3(8Z,11Z,14Z)); PC(20:4(5Z,8Z,11Z,14Z)-OH(19S)/20:4(5Z,8Z,11Z,14Z)); PC(20:4(5Z,8Z,11Z,14Z)-OH(19S)/20:4(8Z,11Z,14Z,17Z)); PC(20:4(5Z,8Z,11Z,14Z)-OH(19S)/20:5(5Z,8Z,11Z,14Z,17Z)); PC(20:4(5Z,8Z,11Z,14Z)-OH(19S)/22:0); PC(20:4(5Z,8Z,11Z,14Z)-OH(19S)/22:1(13Z)); PC(20:4(5Z,8Z,11Z,14Z)-OH(19S)/22:2(13Z,16Z)); PC(20:4(5Z,8Z,11Z,14Z)-OH(19S)/22:3(10Z,13Z,16Z)); PC(20:4(5Z,8Z,11Z,14Z)-OH(19S)/22:4(7Z,10Z,13Z,16Z)); PC(20:4(5Z,8Z,11Z,14Z)-OH(19S)/22:5(4Z,7Z,10Z,13Z,16Z)); PC(20:4(5Z,8Z,11Z,14Z)-OH(19S)/22:5(7Z,10Z,13Z,16Z,19Z)); PC(20:4(5Z,8Z,11Z,14Z)-OH(19S)/22:6(4Z,7Z,10Z,13Z,16Z,19Z)); PC(20:4(5Z,8Z,11Z,14Z)-OH(19S)/24:0); PC(20:4(5Z,8Z,11Z,14Z)-OH(19S)/24:1(15Z)); PC(20:4(5Z,8Z,11Z,14Z)-OH(19S)/2:0); PC(20:4(5Z,8Z,11Z,14Z)-OH(19S)/DiMe(11,3)); PC(20:4(5Z,8Z,11Z,14Z)-OH(19S)/DiMe(11,5)); PC(20:4(5Z,8Z,11Z,14Z)-OH(19S)/DiMe(13,5)); PC(20:4(5Z,8Z,11Z,14Z)-OH(19S)/DiMe(9,3)); PC(20:4(5Z,8Z,11Z,14Z)-OH(19S)/DiMe(9,5)); PC(20:4(5Z,8Z,11Z,14Z)-OH(19S)/P-16:0); PC(20:4(5Z,8Z,11Z,14Z)-OH(19S)/P-18:0); PC(20:4(5Z,8Z,11Z,14Z)-OH(19S)/P-18:1(11Z)); PC(20:4(5Z,8Z,11Z,14Z)-OH(19S)/P-18:1(9Z)); PC(20:4(5Z,8Z,11Z,14Z)-OH(20)/14:0); PC(20:4(5Z,8Z,11Z,14Z)-OH(20)/14:1(9Z)); PC(20:4(5Z,8Z,11Z,14Z)-OH(20)/15:0); PC(20:4(5Z,8Z,11Z,14Z)-OH(20)/16:0); PC(20:4(5Z,8Z,11Z,14Z)-OH(20)/16:1(9Z)); PC(20:4(5Z,8Z,11Z,14Z)-OH(20)/17:0); PC(20:4(5Z,8Z,11Z,14Z)-OH(20)/18:0); PC(20:4(5Z,8Z,11Z,14Z)-OH(20)/18:1(11Z)); PC(20:4(5Z,8Z,11Z,14Z)-OH(20)/18:1(9Z)); PC(20:4(5Z,8Z,11Z,14Z)-OH(20)/18:2(9Z,12Z)); PC(20:4(5Z,8Z,11Z,14Z)-OH(20)/18:3(6Z,9Z,12Z)); PC(20:4(5Z,8Z,11Z,14Z)-OH(20)/18:3(9Z,12Z,15Z)); PC(20:4(5Z,8Z,11Z,14Z)-OH(20)/18:4(6Z,9Z,12Z,15Z)); PC(20:4(5Z,8Z,11Z,14Z)-OH(20)/20:0); PC(20:4(5Z,8Z,11Z,14Z)-OH(20)/20:1(11Z)); PC(20:4(5Z,8Z,11Z,14Z)-OH(20)/20:2(11Z,14Z)); PC(20:4(5Z,8Z,11Z,14Z)-OH(20)/20:3(5Z,8Z,11Z)); PC(20:4(5Z,8Z,11Z,14Z)-OH(20)/20:3(8Z,11Z,14Z)); PC(20:4(5Z,8Z,11Z,14Z)-OH(20)/20:4(5Z,8Z,11Z,14Z)); PC(20:4(5Z,8Z,11Z,14Z)-OH(20)/20:4(8Z,11Z,14Z,17Z)); PC(20:4(5Z,8Z,11Z,14Z)-OH(20)/20:5(5Z,8Z,11Z,14Z,17Z)); PC(20:4(5Z,8Z,11Z,14Z)-OH(20)/22:0); PC(20:4(5Z,8Z,11Z,14Z)-OH(20)/22:1(13Z)); PC(20:4(5Z,8Z,11Z,14Z)-OH(20)/22:2(13Z,16Z)); PC(20:4(5Z,8Z,11Z,14Z)-OH(20)/22:3(10Z,13Z,16Z)); PC(20:4(5Z,8Z,11Z,14Z)-OH(20)/22:4(7Z,10Z,13Z,16Z)); PC(20:4(5Z,8Z,11Z,14Z)-OH(20)/22:5(4Z,7Z,10Z,13Z,16Z)); PC(20:4(5Z,8Z,11Z,14Z)-OH(20)/22:5(7Z,10Z,13Z,16Z,19Z)); PC(20:4(5Z,8Z,11Z,14Z)-OH(20)/22:6(4Z,7Z,10Z,13Z,16Z,19Z)); PC(20:4(5Z,8Z,11Z,14Z)-OH(20)/24:0); PC(20:4(5Z,8Z,11Z,14Z)-OH(20)/24:1(15Z)); PC(20:4(5Z,8Z,11Z,14Z)-OH(20)/2:0); PC(20:4(5Z,8Z,11Z,14Z)-OH(20)/DiMe(11,3)); PC(20:4(5Z,8Z,11Z,14Z)-OH(20)/DiMe(11,5)); PC(20:4(5Z,8Z,11Z,14Z)-OH(20)/DiMe(13,5)); PC(20:4(5Z,8Z,11Z,14Z)-OH(20)/DiMe(9,3)); PC(20:4(5Z,8Z,11Z,14Z)-OH(20)/DiMe(9,5)); PC(20:4(5Z,8Z,11Z,14Z)-OH(20)/P-16:0); PC(20:4(5Z,8Z,11Z,14Z)-OH(20)/P-18:0); PC(20:4(5Z,8Z,11Z,14Z)-OH(20)/P-18:1(11Z)); PC(20:4(5Z,8Z,11Z,14Z)-OH(20)/P-18:1(9Z)); PC(20:4(5Z,8Z,11Z,14Z)/18:1(12Z)-2OH(9,10)); PC(20:4(5Z,8Z,11Z,14Z)/18:1(12Z)-O(9S,10R)); PC(20:4(5Z,8Z,11Z,14Z)/18:1(9Z)-O(12,13)); PC(20:4(5Z,8Z,11Z,14Z)/18:2(10E,12Z)+=O(9)); PC(20:4(5Z,8Z,11Z,14Z)/18:2(9Z,11E)+=O(13)); PC(20:4(5Z,8Z,11Z,14Z)/18:3(10,12,15)-OH(9)); PC(20:4(5Z,8Z,11Z,14Z)/18:3(9,11,15)-OH(13)); PC(20:4(5Z,8Z,11Z,14Z)/20:3(5Z,11Z,14Z)-O(8,9)); PC(20:4(5Z,8Z,11Z,14Z)/20:3(5Z,8Z,11Z)-O(14R,15S)); PC(20:4(5Z,8Z,11Z,14Z)/20:3(5Z,8Z,14Z)-O(11S,12R)); PC(20:4(5Z,8Z,11Z,14Z)/20:3(6,8,11)-OH(5)); PC(20:4(5Z,8Z,11Z,14Z)/20:3(8Z,11Z,14Z)-2OH(5,6)); PC(20:4(5Z,8Z,11Z,14Z)/20:3(8Z,11Z,14Z)-O(5,6)); PC(20:4(5Z,8Z,11Z,14Z)/20:4(5E,8Z,12Z,14Z)-OH(11R)); PC(20:4(5Z,8Z,11Z,14Z)/20:4(5Z,7E,11Z,14Z)-OH(9)); PC(20:4(5Z,8Z,11Z,14Z)/20:4(5Z,8Z,10E,14Z)-OH(12S)); PC(20:4(5Z,8Z,11Z,14Z)/20:4(5Z,8Z,11Z,13E)+=O(15)); PC(20:4(5Z,8Z,11Z,14Z)/20:4(5Z,8Z,11Z,13E)-OH(15S)); PC(20:4(5Z,8Z,11Z,14Z)/20:4(5Z,8Z,11Z,14Z)-OH(16R)); PC(20:4(5Z,8Z,11Z,14Z)/20:4(5Z,8Z,11Z,14Z)-OH(17)); PC(20:4(5Z,8Z,11Z,14Z)/20:4(5Z,8Z,11Z,14Z)-OH(18R)); PC(20:4(5Z,8Z,11Z,14Z)/20:4(5Z,8Z,11Z,14Z)-OH(19S)); PC(20:4(5Z,8Z,11Z,14Z)/20:4(5Z,8Z,11Z,14Z)-OH(20)); PC(20:4(5Z,8Z,11Z,14Z)/20:4(6E,8Z,11Z,13E)-2OH(5S,15S)); PC(20:4(5Z,8Z,11Z,14Z)/20:4(6E,8Z,11Z,14Z)+=O(5)); PC(20:4(5Z,8Z,11Z,14Z)/20:4(6E,8Z,11Z,14Z)-OH(5S)); PC(20:4(5Z,8Z,11Z,14Z)/20:4(6Z,8E,10E,14Z)-2OH(5S,12R)); PC(20:4(5Z,8Z,11Z,14Z)/20:4(7E,9E,11Z,13E)-3OH(5S,6R,15S)); PC(20:4(5Z,8Z,11Z,14Z)/20:4(8Z,11Z,14Z,17Z)-2OH(5S,6R)); PC(20:4(5Z,8Z,11Z,14Z)/20:5(5Z,8Z,10E,14Z,17Z)-OH(12)); PC(20:4(5Z,8Z,11Z,14Z)/20:5(5Z,8Z,11Z,14Z,16E)-OH(18)); PC(20:4(5Z,8Z,11Z,14Z)/20:5(5Z,8Z,11Z,14Z,16E)-OH(18R)); PC(20:4(5Z,8Z,11Z,14Z)/20:5(6E,8Z,11Z,14Z,17Z)-OH(5)); PC(20:4(5Z,8Z,11Z,14Z)/20:5(7Z,9Z,11E,13E,17Z)-3OH(5,6,15)); PC(20:4(5Z,8Z,11Z,14Z)/22:5(4Z,7Z,10Z,13Z,19Z)-O(16,17)); PC(20:4(5Z,8Z,11Z,14Z)/22:6(4Z,7Z,10Z,12E,16Z,19Z)-OH(14)); PC(20:4(5Z,8Z,11Z,14Z)/22:6(4Z,7Z,10Z,13E,15E,19Z)-OH(17)); PC(20:4(5Z,8Z,11Z,14Z)/22:6(4Z,7Z,11E,13Z,15E,19Z)-2OH(10S,17)); PC(20:4(5Z,8Z,11Z,14Z)/22:6(4Z,8Z,10Z,13Z,16Z,19Z)-OH(7)); PC(20:4(5Z,8Z,11Z,14Z)/22:6(5Z,7Z,10Z,13Z,16Z,19Z)-OH(4)); PC(20:4(5Z,8Z,11Z,14Z)/22:6(5Z,8E,10Z,13Z,15E,19Z)-2OH(7S, 17S)); PC(20:4(5Z,8Z,11Z,14Z)/5-iso PGF2VI); PC(20:4(5Z,8Z,11Z,14Z)/6 keto-PGF1alpha); PC(20:4(5Z,8Z,11Z,14Z)/LTE4); PC(20:4(5Z,8Z,11Z,14Z)/PGD1); PC(20:4(5Z,8Z,11Z,14Z)/PGD2); PC(20:4(5Z,8Z,11Z,14Z)/PGE1); PC(20:4(5Z,8Z,11Z,14Z)/PGE2); PC(20:4(5Z,8Z,11Z,14Z)/PGF1alpha); PC(20:4(5Z,8Z,11Z,14Z)/PGF2alpha); PC(20:4(5Z,8Z,11Z,14Z)/PGJ2); PC(20:4(5Z,8Z,11Z,14Z)/TXB2); PC(20:4(6E,8Z,11Z,13E)-2OH(5S,15S)/14:0); PC(20:4(6E,8Z,11Z,13E)-2OH(5S,15S)/14:1(9Z)); PC(20:4(6E,8Z,11Z,13E)-2OH(5S,15S)/15:0); PC(20:4(6E,8Z,11Z,13E)-2OH(5S,15S)/16:0); PC(20:4(6E,8Z,11Z,13E)-2OH(5S,15S)/16:1(9Z)); PC(20:4(6E,8Z,11Z,13E)-2OH(5S,15S)/17:0); PC(20:4(6E,8Z,11Z,13E)-2OH(5S,15S)/18:0); PC(20:4(6E,8Z,11Z,13E)-2OH(5S,15S)/18:1(11Z)); PC(20:4(6E,8Z,11Z,13E)-2OH(5S,15S)/18:1(9Z)); PC(20:4(6E,8Z,11Z,13E)-2OH(5S,15S)/18:2(9Z,12Z)); PC(20:4(6E,8Z,11Z,13E)-2OH(5S,15S)/18:3(6Z,9Z,12Z)); PC(20:4(6E,8Z,11Z,13E)-2OH(5S,15S)/18:3(9Z,12Z,15Z)); PC(20:4(6E,8Z,11Z,13E)-2OH(5S,15S)/18:4(6Z,9Z,12Z,15Z)); PC(20:4(6E,8Z,11Z,13E)-2OH(5S,15S)/20:0); PC(20:4(6E,8Z,11Z,13E)-2OH(5S,15S)/20:1(11Z)); PC(20:4(6E,8Z,11Z,13E)-2OH(5S,15S)/20:2(11Z,14Z)); PC(20:4(6E,8Z,11Z,13E)-2OH(5S,15S)/20:3(5Z,8Z,11Z)); PC(20:4(6E,8Z,11Z,13E)-2OH(5S,15S)/20:3(8Z,11Z,14Z)); PC(20:4(6E,8Z,11Z,13E)-2OH(5S,15S)/20:4(5Z,8Z,11Z,14Z)); PC(20:4(6E,8Z,11Z,13E)-2OH(5S,15S)/20:4(8Z,11Z,14Z,17Z)); PC(20:4(6E,8Z,11Z,13E)-2OH(5S,15S)/20:5(5Z,8Z,11Z,14Z,17Z)); PC(20:4(6E,8Z,11Z,13E)-2OH(5S,15S)/22:0); PC(20:4(6E,8Z,11Z,13E)-2OH(5S,15S)/22:1(13Z)); PC(20:4(6E,8Z,11Z,13E)-2OH(5S,15S)/22:2(13Z,16Z)); PC(20:4(6E,8Z,11Z,13E)-2OH(5S,15S)/22:3(10Z,13Z,16Z)); PC(20:4(6E,8Z,11Z,13E)-2OH(5S,15S)/22:4(7Z,10Z,13Z,16Z)); PC(20:4(6E,8Z,11Z,13E)-2OH(5S,15S)/22:5(4Z,7Z,10Z,13Z,16Z)); PC(20:4(6E,8Z,11Z,13E)-2OH(5S,15S)/22:5(7Z,10Z,13Z,16Z,19Z)); PC(20:4(6E,8Z,11Z,13E)-2OH(5S,15S)/22:6(4Z,7Z,10Z,13Z,16Z,19Z)); PC(20:4(6E,8Z,11Z,13E)-2OH(5S,15S)/24:0); PC(20:4(6E,8Z,11Z,13E)-2OH(5S,15S)/24:1(15Z)); PC(20:4(6E,8Z,11Z,13E)-2OH(5S,15S)/2:0); PC(20:4(6E,8Z,11Z,13E)-2OH(5S,15S)/DiMe(11,3)); PC(20:4(6E,8Z,11Z,13E)-2OH(5S,15S)/DiMe(11,5)); PC(20:4(6E,8Z,11Z,13E)-2OH(5S,15S)/DiMe(13,5)); PC(20:4(6E,8Z,11Z,13E)-2OH(5S,15S)/DiMe(9,3)); PC(20:4(6E,8Z,11Z,13E)-2OH(5S,15S)/DiMe(9,5)); PC(20:4(6E,8Z,11Z,13E)-2OH(5S,15S)/P-16:0); PC(20:4(6E,8Z,11Z,13E)-2OH(5S,15S)/P-18:0); PC(20:4(6E,8Z,11Z,13E)-2OH(5S,15S)/P-18:1(11Z)); PC(20:4(6E,8Z,11Z,13E)-2OH(5S,15S)/P-18:1(9Z)); PC(20:4(6E,8Z,11Z,14Z)+=O(5)/14:0); PC(20:4(6E,8Z,11Z,14Z)+=O(5)/14:1(9Z)); PC(20:4(6E,8Z,11Z,14Z)+=O(5)/15:0); PC(20:4(6E,8Z,11Z,14Z)+=O(5)/16:0); PC(20:4(6E,8Z,11Z,14Z)+=O(5)/16:1(9Z)); PC(20:4(6E,8Z,11Z,14Z)+=O(5)/17:0); PC(20:4(6E,8Z,11Z,14Z)+=O(5)/18:0); PC(20:4(6E,8Z,11Z,14Z)+=O(5)/18:1(11Z)); PC(20:4(6E,8Z,11Z,14Z)+=O(5)/18:1(9Z)); PC(20:4(6E,8Z,11Z,14Z)+=O(5)/18:2(9Z,12Z)); PC(20:4(6E,8Z,11Z,14Z)+=O(5)/18:3(6Z,9Z,12Z)); PC(20:4(6E,8Z,11Z,14Z)+=O(5)/18:3(9Z,12Z,15Z)); PC(20:4(6E,8Z,11Z,14Z)+=O(5)/18:4(6Z,9Z,12Z,15Z)); PC(20:4(6E,8Z,11Z,14Z)+=O(5)/20:0); PC(20:4(6E,8Z,11Z,14Z)+=O(5)/20:1(11Z)); PC(20:4(6E,8Z,11Z,14Z)+=O(5)/20:2(11Z,14Z)); PC(20:4(6E,8Z,11Z,14Z)+=O(5)/20:3(5Z,8Z,11Z)); PC(20:4(6E,8Z,11Z,14Z)+=O(5)/20:3(8Z,11Z,14Z)); PC(20:4(6E,8Z,11Z,14Z)+=O(5)/20:4(5Z,8Z,11Z,14Z)); PC(20:4(6E,8Z,11Z,14Z)+=O(5)/20:4(8Z,11Z,14Z,17Z)); PC(20:4(6E,8Z,11Z,14Z)+=O(5)/20:5(5Z,8Z,11Z,14Z,17Z)); PC(20:4(6E,8Z,11Z,14Z)+=O(5)/22:0); PC(20:4(6E,8Z,11Z,14Z)+=O(5)/22:1(13Z)); PC(20:4(6E,8Z,11Z,14Z)+=O(5)/22:2(13Z,16Z)); PC(20:4(6E,8Z,11Z,14Z)+=O(5)/22:3(10Z,13Z,16Z)); PC(20:4(6E,8Z,11Z,14Z)+=O(5)/22:4(7Z,10Z,13Z,16Z)); PC(20:4(6E,8Z,11Z,14Z)+=O(5)/22:5(4Z,7Z,10Z,13Z,16Z)); PC(20:4(6E,8Z,11Z,14Z)+=O(5)/22:5(7Z,10Z,13Z,16Z,19Z)); PC(20:4(6E,8Z,11Z,14Z)+=O(5)/22:6(4Z,7Z,10Z,13Z,16Z,19Z)); PC(20:4(6E,8Z,11Z,14Z)+=O(5)/24:0); PC(20:4(6E,8Z,11Z,14Z)+=O(5)/24:1(15Z)); PC(20:4(6E,8Z,11Z,14Z)+=O(5)/2:0); PC(20:4(6E,8Z,11Z,14Z)+=O(5)/DiMe(11,3)); PC(20:4(6E,8Z,11Z,14Z)+=O(5)/DiMe(11,5)); PC(20:4(6E,8Z,11Z,14Z)+=O(5)/DiMe(13,5)); PC(20:4(6E,8Z,11Z,14Z)+=O(5)/DiMe(9,3)); PC(20:4(6E,8Z,11Z,14Z)+=O(5)/DiMe(9,5)); PC(20:4(6E,8Z,11Z,14Z)+=O(5)/P-16:0); PC(20:4(6E,8Z,11Z,14Z)+=O(5)/P-18:0); PC(20:4(6E,8Z,11Z,14Z)+=O(5)/P-18:1(11Z)); PC(20:4(6E,8Z,11Z,14Z)+=O(5)/P-18:1(9Z)); PC(20:4(6E,8Z,11Z,14Z)-OH(5S)/14:0); PC(20:4(6E,8Z,11Z,14Z)-OH(5S)/14:1(9Z)); PC(20:4(6E,8Z,11Z,14Z)-OH(5S)/15:0); PC(20:4(6E,8Z,11Z,14Z)-OH(5S)/16:0); PC(20:4(6E,8Z,11Z,14Z)-OH(5S)/16:1(9Z)); PC(20:4(6E,8Z,11Z,14Z)-OH(5S)/17:0); PC(20:4(6E,8Z,11Z,14Z)-OH(5S)/18:0); PC(20:4(6E,8Z,11Z,14Z)-OH(5S)/18:1(11Z)); PC(20:4(6E,8Z,11Z,14Z)-OH(5S)/18:1(9Z)); PC(20:4(6E,8Z,11Z,14Z)-OH(5S)/18:2(9Z,12Z)); PC(20:4(6E,8Z,11Z,14Z)-OH(5S)/18:3(6Z,9Z,12Z)); PC(20:4(6E,8Z,11Z,14Z)-OH(5S)/18:3(9Z,12Z,15Z)); PC(20:4(6E,8Z,11Z,14Z)-OH(5S)/18:4(6Z,9Z,12Z,15Z)); PC(20:4(6E,8Z,11Z,14Z)-OH(5S)/20:0); PC(20:4(6E,8Z,11Z,14Z)-OH(5S)/20:1(11Z)); PC(20:4(6E,8Z,11Z,14Z)-OH(5S)/20:2(11Z,14Z)); PC(20:4(6E,8Z,11Z,14Z)-OH(5S)/20:3(5Z,8Z,11Z)); PC(20:4(6E,8Z,11Z,14Z)-OH(5S)/20:3(8Z,11Z,14Z)); PC(20:4(6E,8Z,11Z,14Z)-OH(5S)/20:4(5Z,8Z,11Z,14Z)); PC(20:4(6E,8Z,11Z,14Z)-OH(5S)/20:4(8Z,11Z,14Z,17Z)); PC(20:4(6E,8Z,11Z,14Z)-OH(5S)/20:5(5Z,8Z,11Z,14Z,17Z)); PC(20:4(6E,8Z,11Z,14Z)-OH(5S)/22:0); PC(20:4(6E,8Z,11Z,14Z)-OH(5S)/22:1(13Z)); PC(20:4(6E,8Z,11Z,14Z)-OH(5S)/22:2(13Z,16Z)); PC(20:4(6E,8Z,11Z,14Z)-OH(5S)/22:3(10Z,13Z,16Z)); PC(20:4(6E,8Z,11Z,14Z)-OH(5S)/22:4(7Z,10Z,13Z,16Z)); PC(20:4(6E,8Z,11Z,14Z)-OH(5S)/22:5(4Z,7Z,10Z,13Z,16Z)); PC(20:4(6E,8Z,11Z,14Z)-OH(5S)/22:5(7Z,10Z,13Z,16Z,19Z)); PC(20:4(6E,8Z,11Z,14Z)-OH(5S)/22:6(4Z,7Z,10Z,13Z,16Z,19Z)); PC(20:4(6E,8Z,11Z,14Z)-OH(5S)/24:0); PC(20:4(6E,8Z,11Z,14Z)-OH(5S)/24:1(15Z)); PC(20:4(6E,8Z,11Z,14Z)-OH(5S)/2:0); PC(20:4(6E,8Z,11Z,14Z)-OH(5S)/DiMe(11,3)); PC(20:4(6E,8Z,11Z,14Z)-OH(5S)/DiMe(11,5)); PC(20:4(6E,8Z,11Z,14Z)-OH(5S)/DiMe(13,5)); PC(20:4(6E,8Z,11Z,14Z)-OH(5S)/DiMe(9,3)); PC(20:4(6E,8Z,11Z,14Z)-OH(5S)/DiMe(9,5)); PC(20:4(6E,8Z,11Z,14Z)-OH(5S)/P-16:0); PC(20:4(6E,8Z,11Z,14Z)-OH(5S)/P-18:0); PC(20:4(6E,8Z,11Z,14Z)-OH(5S)/P-18:1(11Z)); PC(20:4(6E,8Z,11Z,14Z)-OH(5S)/P-18:1(9Z)); PC(20:4(6Z,8E,10E,14Z)-2OH(5S,12R)/14:0); PC(20:4(6Z,8E,10E,14Z)-2OH(5S,12R)/14:1(9Z)); PC(20:4(6Z,8E,10E,14Z)-2OH(5S,12R)/15:0); PC(20:4(6Z,8E,10E,14Z)-2OH(5S,12R)/16:0); PC(20:4(6Z,8E,10E,14Z)-2OH(5S,12R)/16:1(9Z)); PC(20:4(6Z,8E,10E,14Z)-2OH(5S,12R)/17:0); PC(20:4(6Z,8E,10E,14Z)-2OH(5S,12R)/18:0); PC(20:4(6Z,8E,10E,14Z)-2OH(5S,12R)/18:1(11Z)); PC(20:4(6Z,8E,10E,14Z)-2OH(5S,12R)/18:1(9Z)); PC(20:4(6Z,8E,10E,14Z)-2OH(5S,12R)/18:2(9Z,12Z)); PC(20:4(6Z,8E,10E,14Z)-2OH(5S,12R)/18:3(6Z,9Z,12Z)); PC(20:4(6Z,8E,10E,14Z)-2OH(5S,12R)/18:3(9Z,12Z,15Z)); PC(20:4(6Z,8E,10E,14Z)-2OH(5S,12R)/18:4(6Z,9Z,12Z,15Z)); PC(20:4(6Z,8E,10E,14Z)-2OH(5S,12R)/20:0); PC(20:4(6Z,8E,10E,14Z)-2OH(5S,12R)/20:1(11Z)); PC(20:4(6Z,8E,10E,14Z)-2OH(5S,12R)/20:2(11Z,14Z)); PC(20:4(6Z,8E,10E,14Z)-2OH(5S,12R)/20:3(5Z,8Z,11Z)); PC(20:4(6Z,8E,10E,14Z)-2OH(5S,12R)/20:3(8Z,11Z,14Z)); PC(20:4(6Z,8E,10E,14Z)-2OH(5S,12R)/20:4(5Z,8Z,11Z,14Z)); PC(20:4(6Z,8E,10E,14Z)-2OH(5S,12R)/20:4(8Z,11Z,14Z,17Z)); PC(20:4(6Z,8E,10E,14Z)-2OH(5S,12R)/20:5(5Z,8Z,11Z,14Z,17Z)); PC(20:4(6Z,8E,10E,14Z)-2OH(5S,12R)/22:0); PC(20:4(6Z,8E,10E,14Z)-2OH(5S,12R)/22:1(13Z)); PC(20:4(6Z,8E,10E,14Z)-2OH(5S,12R)/22:2(13Z,16Z)); PC(20:4(6Z,8E,10E,14Z)-2OH(5S,12R)/22:3(10Z,13Z,16Z)); PC(20:4(6Z,8E,10E,14Z)-2OH(5S,12R)/22:4(7Z,10Z,13Z,16Z)); PC(20:4(6Z,8E,10E,14Z)-2OH(5S,12R)/22:5(4Z,7Z,10Z,13Z,16Z)); PC(20:4(6Z,8E,10E,14Z)-2OH(5S,12R)/22:5(7Z,10Z,13Z,16Z,19Z)); PC(20:4(6Z,8E,10E,14Z)-2OH(5S,12R)/22:6(4Z,7Z,10Z,13Z,16Z,19Z)); PC(20:4(6Z,8E,10E,14Z)-2OH(5S,12R)/24:0); PC(20:4(6Z,8E,10E,14Z)-2OH(5S,12R)/24:1(15Z)); PC(20:4(6Z,8E,10E,14Z)-2OH(5S,12R)/2:0); PC(20:4(6Z,8E,10E,14Z)-2OH(5S,12R)/DiMe(11,3)); PC(20:4(6Z,8E,10E,14Z)-2OH(5S,12R)/DiMe(11,5)); PC(20:4(6Z,8E,10E,14Z)-2OH(5S,12R)/DiMe(13,5)); PC(20:4(6Z,8E,10E,14Z)-2OH(5S,12R)/DiMe(9,3)); PC(20:4(6Z,8E,10E,14Z)-2OH(5S,12R)/DiMe(9,5)); PC(20:4(6Z,8E,10E,14Z)-2OH(5S,12R)/P-16:0); PC(20:4(6Z,8E,10E,14Z)-2OH(5S,12R)/P-18:0); PC(20:4(6Z,8E,10E,14Z)-2OH(5S,12R)/P-18:1(11Z)); PC(20:4(6Z,8E,10E,14Z)-2OH(5S,12R)/P-18:1(9Z)); PC(20:4(7E,9E,11Z,13E)-3OH(5S,6R,15S)/14:0); PC(20:4(7E,9E,11Z,13E)-3OH(5S,6R,15S)/14:1(9Z)); PC(20:4(7E,9E,11Z,13E)-3OH(5S,6R,15S)/15:0); PC(20:4(7E,9E,11Z,13E)-3OH(5S,6R,15S)/16:0); PC(20:4(7E,9E,11Z,13E)-3OH(5S,6R,15S)/16:1(9Z)); PC(20:4(7E,9E,11Z,13E)-3OH(5S,6R,15S)/17:0); PC(20:4(7E,9E,11Z,13E)-3OH(5S,6R,15S)/18:0); PC(20:4(7E,9E,11Z,13E)-3OH(5S,6R,15S)/18:1(11Z)); PC(20:4(7E,9E,11Z,13E)-3OH(5S,6R,15S)/18:1(9Z)); PC(20:4(7E,9E,11Z,13E)-3OH(5S,6R,15S)/18:2(9Z,12Z)); PC(20:4(7E,9E,11Z,13E)-3OH(5S,6R,15S)/18:3(6Z,9Z,12Z)); PC(20:4(7E,9E,11Z,13E)-3OH(5S,6R,15S)/18:3(9Z,12Z,15Z)); PC(20:4(7E,9E,11Z,13E)-3OH(5S,6R,15S)/18:4(6Z,9Z,12Z,15Z)); PC(20:4(7E,9E,11Z,13E)-3OH(5S,6R,15S)/20:0); PC(20:4(7E,9E,11Z,13E)-3OH(5S,6R,15S)/20:1(11Z)); PC(20:4(7E,9E,11Z,13E)-3OH(5S,6R,15S)/20:2(11Z,14Z)); PC(20:4(7E,9E,11Z,13E)-3OH(5S,6R,15S)/20:3(5Z,8Z,11Z)); PC(20:4(7E,9E,11Z,13E)-3OH(5S,6R,15S)/20:3(8Z,11Z,14Z)); PC(20:4(7E,9E,11Z,13E)-3OH(5S,6R,15S)/20:4(5Z,8Z,11Z,14Z)); PC(20:4(7E,9E,11Z,13E)-3OH(5S,6R,15S)/20:4(8Z,11Z,14Z,17Z)); PC(20:4(7E,9E,11Z,13E)-3OH(5S,6R,15S)/20:5(5Z,8Z,11Z,14Z,17Z)); PC(20:4(7E,9E,11Z,13E)-3OH(5S,6R,15S)/22:0); PC(20:4(7E,9E,11Z,13E)-3OH(5S,6R,15S)/22:1(13Z)); PC(20:4(7E,9E,11Z,13E)-3OH(5S,6R,15S)/22:2(13Z,16Z)); PC(20:4(7E,9E,11Z,13E)-3OH(5S,6R,15S)/22:3(10Z,13Z,16Z)); PC(20:4(7E,9E,11Z,13E)-3OH(5S,6R,15S)/22:4(7Z,10Z,13Z,16Z)); PC(20:4(7E,9E,11Z,13E)-3OH(5S,6R,15S)/22:5(4Z,7Z,10Z,13Z,16Z)); PC(20:4(7E,9E,11Z,13E)-3OH(5S,6R,15S)/22:5(7Z,10Z,13Z,16Z,19Z)); PC(20:4(7E,9E,11Z,13E)-3OH(5S,6R,15S)/22:6(4Z,7Z,10Z,13Z,16Z,19Z)); PC(20:4(7E,9E,11Z,13E)-3OH(5S,6R,15S)/24:0); PC(20:4(7E,9E,11Z,13E)-3OH(5S,6R,15S)/24:1(15Z)); PC(20:4(7E,9E,11Z,13E)-3OH(5S,6R,15S)/2:0); PC(20:4(7E,9E,11Z,13E)-3OH(5S,6R,15S)/DiMe(11,3)); PC(20:4(7E,9E,11Z,13E)-3OH(5S,6R,15S)/DiMe(11,5)); PC(20:4(7E,9E,11Z,13E)-3OH(5S,6R,15S)/DiMe(13,5)); PC(20:4(7E,9E,11Z,13E)-3OH(5S,6R,15S)/DiMe(9,3)); PC(20:4(7E,9E,11Z,13E)-3OH(5S,6R,15S)/DiMe(9,5)); PC(20:4(7E,9E,11Z,13E)-3OH(5S,6R,15S)/P-16:0); PC(20:4(7E,9E,11Z,13E)-3OH(5S,6R,15S)/P-18:0); PC(20:4(7E,9E,11Z,13E)-3OH(5S,6R,15S)/P-18:1(11Z)); PC(20:4(7E,9E,11Z,13E)-3OH(5S,6R,15S)/P-18:1(9Z)); PC(20:4(8Z,11Z,14Z,17Z)-2OH(5S,6R)/14:0); PC(20:4(8Z,11Z,14Z,17Z)-2OH(5S,6R)/14:1(9Z)); PC(20:4(8Z,11Z,14Z,17Z)-2OH(5S,6R)/15:0); PC(20:4(8Z,11Z,14Z,17Z)-2OH(5S,6R)/16:0); PC(20:4(8Z,11Z,14Z,17Z)-2OH(5S,6R)/16:1(9Z)); PC(20:4(8Z,11Z,14Z,17Z)-2OH(5S,6R)/17:0); PC(20:4(8Z,11Z,14Z,17Z)-2OH(5S,6R)/18:0); PC(20:4(8Z,11Z,14Z,17Z)-2OH(5S,6R)/18:1(11Z)); PC(20:4(8Z,11Z,14Z,17Z)-2OH(5S,6R)/18:1(9Z)); PC(20:4(8Z,11Z,14Z,17Z)-2OH(5S,6R)/18:2(9Z,12Z)); PC(20:4(8Z,11Z,14Z,17Z)-2OH(5S,6R)/18:3(6Z,9Z,12Z)); PC(20:4(8Z,11Z,14Z,17Z)-2OH(5S,6R)/18:3(9Z,12Z,15Z)); PC(20:4(8Z,11Z,14Z,17Z)-2OH(5S,6R)/18:4(6Z,9Z,12Z,15Z)); PC(20:4(8Z,11Z,14Z,17Z)-2OH(5S,6R)/20:0); PC(20:4(8Z,11Z,14Z,17Z)-2OH(5S,6R)/20:1(11Z)); PC(20:4(8Z,11Z,14Z,17Z)-2OH(5S,6R)/20:2(11Z,14Z)); PC(20:4(8Z,11Z,14Z,17Z)-2OH(5S,6R)/20:3(5Z,8Z,11Z)); PC(20:4(8Z,11Z,14Z,17Z)-2OH(5S,6R)/20:3(8Z,11Z,14Z)); PC(20:4(8Z,11Z,14Z,17Z)-2OH(5S,6R)/20:4(5Z,8Z,11Z,14Z)); PC(20:4(8Z,11Z,14Z,17Z)-2OH(5S,6R)/20:4(8Z,11Z,14Z,17Z)); PC(20:4(8Z,11Z,14Z,17Z)-2OH(5S,6R)/20:5(5Z,8Z,11Z,14Z,17Z)); PC(20:4(8Z,11Z,14Z,17Z)-2OH(5S,6R)/22:0); PC(20:4(8Z,11Z,14Z,17Z)-2OH(5S,6R)/22:1(13Z)); PC(20:4(8Z,11Z,14Z,17Z)-2OH(5S,6R)/22:2(13Z,16Z)); PC(20:4(8Z,11Z,14Z,17Z)-2OH(5S,6R)/22:3(10Z,13Z,16Z)); PC(20:4(8Z,11Z,14Z,17Z)-2OH(5S,6R)/22:4(7Z,10Z,13Z,16Z)); PC(20:4(8Z,11Z,14Z,17Z)-2OH(5S,6R)/22:5(4Z,7Z,10Z,13Z,16Z)); PC(20:4(8Z,11Z,14Z,17Z)-2OH(5S,6R)/22:5(7Z,10Z,13Z,16Z,19Z)); PC(20:4(8Z,11Z,14Z,17Z)-2OH(5S,6R)/22:6(4Z,7Z,10Z,13Z,16Z,19Z)); PC(20:4(8Z,11Z,14Z,17Z)-2OH(5S,6R)/24:0); PC(20:4(8Z,11Z,14Z,17Z)-2OH(5S,6R)/24:1(15Z)); PC(20:4(8Z,11Z,14Z,17Z)-2OH(5S,6R)/2:0); PC(20:4(8Z,11Z,14Z,17Z)-2OH(5S,6R)/DiMe(11,3)); PC(20:4(8Z,11Z,14Z,17Z)-2OH(5S,6R)/DiMe(11,5)); PC(20:4(8Z,11Z,14Z,17Z)-2OH(5S,6R)/DiMe(13,5)); PC(20:4(8Z,11Z,14Z,17Z)-2OH(5S,6R)/DiMe(9,3)); PC(20:4(8Z,11Z,14Z,17Z)-2OH(5S,6R)/DiMe(9,5)); PC(20:4(8Z,11Z,14Z,17Z)-2OH(5S,6R)/P-16:0); PC(20:4(8Z,11Z,14Z,17Z)-2OH(5S,6R)/P-18:0); PC(20:4(8Z,11Z,14Z,17Z)-2OH(5S,6R)/P-18:1(11Z)); PC(20:4(8Z,11Z,14Z,17Z)-2OH(5S,6R)/P-18:1(9Z)); PC(20:4(8Z,11Z,14Z,17Z)/18:1(12Z)-2OH(9,10)); PC(20:4(8Z,11Z,14Z,17Z)/18:1(12Z)-O(9S,10R)); PC(20:4(8Z,11Z,14Z,17Z)/18:1(9Z)-O(12,13)); PC(20:4(8Z,11Z,14Z,17Z)/18:2(10E,12Z)+=O(9)); PC(20:4(8Z,11Z,14Z,17Z)/18:2(9Z,11E)+=O(13)); PC(20:4(8Z,11Z,14Z,17Z)/18:3(10,12,15)-OH(9)); PC(20:4(8Z,11Z,14Z,17Z)/18:3(9,11,15)-OH(13)); PC(20:4(8Z,11Z,14Z,17Z)/20:3(5Z,11Z,14Z)-O(8,9)); PC(20:4(8Z,11Z,14Z,17Z)/20:3(5Z,8Z,11Z)-O(14R,15S)); PC(20:4(8Z,11Z,14Z,17Z)/20:3(5Z,8Z,14Z)-O(11S,12R)); PC(20:4(8Z,11Z,14Z,17Z)/20:3(6,8,11)-OH(5)); PC(20:4(8Z,11Z,14Z,17Z)/20:3(8Z,11Z,14Z)-2OH(5,6)); PC(20:4(8Z,11Z,14Z,17Z)/20:3(8Z,11Z,14Z)-O(5,6)); PC(20:4(8Z,11Z,14Z,17Z)/20:4(5E,8Z,12Z,14Z)-OH(11R)); PC(20:4(8Z,11Z,14Z,17Z)/20:4(5Z,7E,11Z,14Z)-OH(9)); PC(20:4(8Z,11Z,14Z,17Z)/20:4(5Z,8Z,10E,14Z)-OH(12S)); PC(20:4(8Z,11Z,14Z,17Z)/20:4(5Z,8Z,11Z,13E)+=O(15)); PC(20:4(8Z,11Z,14Z,17Z)/20:4(5Z,8Z,11Z,13E)-OH(15S)); PC(20:4(8Z,11Z,14Z,17Z)/20:4(5Z,8Z,11Z,14Z)-OH(16R)); PC(20:4(8Z,11Z,14Z,17Z)/20:4(5Z,8Z,11Z,14Z)-OH(17)); PC(20:4(8Z,11Z,14Z,17Z)/20:4(5Z,8Z,11Z,14Z)-OH(18R)); PC(20:4(8Z,11Z,14Z,17Z)/20:4(5Z,8Z,11Z,14Z)-OH(19S)); PC(20:4(8Z,11Z,14Z,17Z)/20:4(5Z,8Z,11Z,14Z)-OH(20)); PC(20:4(8Z,11Z,14Z,17Z)/20:4(6E,8Z,11Z,13E)-2OH(5S,15S)); PC(20:4(8Z,11Z,14Z,17Z)/20:4(6E,8Z,11Z,14Z)+=O(5)); PC(20:4(8Z,11Z,14Z,17Z)/20:4(6E,8Z,11Z,14Z)-OH(5S)); PC(20:4(8Z,11Z,14Z,17Z)/20:4(6Z,8E,10E,14Z)-2OH(5S,12R)); PC(20:4(8Z,11Z,14Z,17Z)/20:4(7E,9E,11Z,13E)-3OH(5S,6R,15S)); PC(20:4(8Z,11Z,14Z,17Z)/20:4(8Z,11Z,14Z,17Z)-2OH(5S,6R)); PC(20:4(8Z,11Z,14Z,17Z)/20:5(5Z,8Z,10E,14Z,17Z)-OH(12)); PC(20:4(8Z,11Z,14Z,17Z)/20:5(5Z,8Z,11Z,14Z,16E)-OH(18)); PC(20:4(8Z,11Z,14Z,17Z)/20:5(5Z,8Z,11Z,14Z,16E)-OH(18R)); PC(20:4(8Z,11Z,14Z,17Z)/20:5(6E,8Z,11Z,14Z,17Z)-OH(5)); PC(20:4(8Z,11Z,14Z,17Z)/20:5(7Z,9Z,11E,13E,17Z)-3OH(5,6,15)); PC(20:4(8Z,11Z,14Z,17Z)/22:5(4Z,7Z,10Z,13Z,19Z)-O(16,17)); PC(20:4(8Z,11Z,14Z,17Z)/22:6(4Z,7Z,10Z,12E,16Z,19Z)-OH(14)); PC(20:4(8Z,11Z,14Z,17Z)/22:6(4Z,7Z,10Z,13E,15E,19Z)-OH(17)); PC(20:4(8Z,11Z,14Z,17Z)/22:6(4Z,7Z,11E,13Z,15E,19Z)-2OH(10S,17)); PC(20:4(8Z,11Z,14Z,17Z)/22:6(4Z,8Z,10Z,13Z,16Z,19Z)-OH(7)); PC(20:4(8Z,11Z,14Z,17Z)/22:6(5Z,7Z,10Z,13Z,16Z,19Z)-OH(4)); PC(20:4(8Z,11Z,14Z,17Z)/22:6(5Z,8E,10Z,13Z,15E,19Z)-2OH(7S, 17S)); PC(20:4(8Z,11Z,14Z,17Z)/5-iso PGF2VI); PC(20:4(8Z,11Z,14Z,17Z)/6 keto-PGF1alpha); PC(20:4(8Z,11Z,14Z,17Z)/LTE4); PC(20:4(8Z,11Z,14Z,17Z)/PGD1); PC(20:4(8Z,11Z,14Z,17Z)/PGD2); PC(20:4(8Z,11Z,14Z,17Z)/PGE1); PC(20:4(8Z,11Z,14Z,17Z)/PGE2); PC(20:4(8Z,11Z,14Z,17Z)/PGF1alpha); PC(20:4(8Z,11Z,14Z,17Z)/PGF2alpha); PC(20:4(8Z,11Z,14Z,17Z)/PGJ2); PC(20:4(8Z,11Z,14Z,17Z)/TXB2); PC(20:5(5Z,8Z,10E,14Z,17Z)-OH(12)/14:0); PC(20:5(5Z,8Z,10E,14Z,17Z)-OH(12)/14:1(9Z)); PC(20:5(5Z,8Z,10E,14Z,17Z)-OH(12)/15:0); PC(20:5(5Z,8Z,10E,14Z,17Z)-OH(12)/16:0); PC(20:5(5Z,8Z,10E,14Z,17Z)-OH(12)/16:1(9Z)); PC(20:5(5Z,8Z,10E,14Z,17Z)-OH(12)/17:0)